Path2Models BMID000000141120: Cyanoamino acid metabolism
Organism: Roseobacter litoralis (strain ATCC 49566 / DSM 6996 / JCM 21268 / NBRC 15278 / OCh 149)
11 reactions and 21 genes.
The model assigns no subsystems; reactions are grouped by the KEGG pathway of their KEGG reaction, so a group may be only a fragment of its pathway. Arrows are two-way because the pipeline did not curate directions.

1. 5,10-Methylenetetrahydrofolate:glycine hydroxymethyltransferase (MNXR2619_i), EC 2.1.2.1
   (6R)-5,10-methylenetetrahydrofolate + H2O + glycine ⇌ L-serine + (6S)-5,6,7,8-tetrahydrofolate  (intracellular)
   Genes: RLO149_c004470 or RLO149_c036790 or RLO149_c005760 or RLO149_c005880 or RLO149_c022350 or RLO149_c035590 or MetaCyc_GJEH_447_MONOMER or MetaCyc_GJEH_3656_MONOMER
   KEGG R00945

2. (5-Glutamyl)-peptide:amino-acid 5-glutamyltransferase (MNXR41383_i), EC 2.3.2.2
   H2O + gamma-Glutamyl-beta-cyanoalanine ⇌ H(+) + 3-cyano-L-alaninate + L-glutamate  (intracellular)
   Genes: RLO149_c013130 or RLO149_c027940 or RLO149_c039180
   KEGG R03970

3. gamma-Glutamyl-beta-aminopropiononitrile amidohydrolase (MNXR59575_i), EC 2.3.2.2
   H2O + gamma-glutamyl-beta-aminopropiononitrile ⇌ β-aminopropionitrile + L-glutamate  (intracellular)
   Genes: RLO149_c013130 or RLO149_c027940 or RLO149_c039180
   KEGG R03971

4. RXN-5341.c (MNXR22682_i), EC 3.2.1.21
   H2O + linamarin ⇌ beta-D-glucose + 2-hydroxy-2-methylpropanenitrile  (intracellular)
   Genes: RLO149_c021770 or MetaCyc_GJEH_2161_MONOMER
   KEGG R10040

5. RXN-9674.c (MNXR23958_i), EC 3.2.1.21
   beta-D-glucose + (2R)-2-hydroxy-2-methylbutanenitrile ⇌ lotaustralin + H2O  (intracellular)
   Genes: RLO149_c021770 or MetaCyc_GJEH_2161_MONOMER
   KEGG R10039

6. RXN-9588.c (MNXR12066_i), EC 3.2.1.-, 3.2.1.21
   H2O + dhurrin ⇌ beta-D-glucose + (S)-4-hydroxymandelonitrile  (intracellular)
   Genes: RLO149_c021770
   KEGG R10035

7. amygdalin beta-glucosidase (MNXR8496_i), EC 3.2.1.117, 3.2.1.21
   H2O + (R)-amygdalin ⇌ (R)-prunasin + D-glucopyranose  (intracellular)
   Genes: RLO149_c021770
   KEGG R02985

8. (R)-Prunasin beta-D-glucohydrolase (MNXR8497_i), EC 3.2.1.118, 3.2.1.21
   H2O + (R)-prunasin ⇌ mandelonitrile + D-glucopyranose  (intracellular)
   Genes: RLO149_c021770
   KEGG R02558

9. Formamide amidohydrolase (MNXR2273_i), EC 3.5.1.49
   formamide + H2O ⇌ NH4(+) + formate  (intracellular)
   Genes: RLO149_c009550 or RLO149_c040080 or MetaCyc_GJEH_3192_MONOMER or MetaCyc_GJEH_952_MONOMER or MetaCyc_GJEH_3979_MONOMER
   KEGG R00524

10. L-aspartate:ammonia ligase (AMP-forming) (MNXR844_i), EC 6.3.1.1, 6.3.5.4
   H(+) + diphosphate(3-) + AMP + L-asparagine zwitterion ⇌ NH4(+) + ATP + L-aspartate(1-)  (intracellular)
   Genes: RLO149_c005980 or MetaCyc_GJEH_598_MONOMER
   KEGG R00483

11. L-Asparagine amidohydrolase (MNXR842_i), EC 3.5.1.1, 3.5.1.38, 3.5.5.4
   NH4(+) + L-aspartate(1-) ⇌ L-asparagine zwitterion + H2O  (intracellular)
   Genes: RLO149_c005980 or MetaCyc_GJEH_4365_MONOMER
   KEGG R00485